Fermentations: Mixed acid in Staphylococcus aureus subsp. aureus JH1
Subsystem of Staphylococcus_aureus_subsp._aureus_JH1_SEED_model (yw595/SEED), a genome-scale metabolic model of Staphylococcus aureus subsp. aureus JH1. It holds 3 reactions and 5 genes.

1. ATP:acetate phosphotransferase (rxn00225), EC 2.7.2.15
   ATP + Acetate + H+ <-> ADP + Acetylphosphate  (cytosol)
   Genes: peg.321

2. Ethanol:NAD+ oxidoreductase (rxn00543), EC 1.1.1.1
   NAD + Ethanol <-> NADH + H+ + Acetaldehyde  (cytosol)
   Genes: (peg.1881) or (peg.851) or (peg.2333) or (peg.2040)

3. acetaldehyde:NAD+ oxidoreductase (CoA-acetylating) (rxn00171), EC 1.2.1.10
   NAD + CoA + Acetaldehyde <-> NADH + Acetyl-CoA + H+  (cytosol)
   Genes: peg.2040